Path2Models BMID000000141543: Lipopolysaccharide biosynthesis
Organism: Pelodictyon luteolum (strain DSM 273)
17 reactions and 24 genes.
The model assigns no subsystems; reactions are grouped by the KEGG pathway of their KEGG reaction, so a group may be only a fragment of its pathway. Arrows are two-way because the pipeline did not curate directions.

reaction | equation | compartment | EC | gene rule | PMID
D-glycero-beta-D-manno-heptose-7-phosphate aldose-ketose-isomerase | sedoheptulose 7-phosphate(2-) <-> D-glycero-beta-D-manno-heptose 7-phosphate | intracellular | 5.3.1.28 | Plut_1990 | -
D-glycero-beta-D-manno-heptose 1,7-bisphosphate 7-phosphohydrolase | D-glycero-beta-D-manno-heptose 1,7-bisphosphate + H2O <-> D-glycero-beta-D-manno-heptose 1-phosphate + phosphate | intracellular | 3.1.3.82 | Plut_0221 | -
R05146 | (KDO)2-(lauroyl)-lipid IVA + holo-[acyl-carrier protein] <-> a dodecanoyl-[acp] + (KDO)2-lipid IVA | intracellular | 2.3.1.- | Plut_1802 | -
CMP-3-deoxy-D-manno-oct-2-ulosonate:(KDO)-lipid IVA 3-deoxy-D-manno-oct-2-ulosonate transferase | H(+) + CMP + (KDO)2-lipid IVA <-> (KDO)-lipid IVA + CMP-3-deoxy-D-manno-octulosonate | intracellular | 2.4.99.13 | Plut_0586 | -
CTP:3-deoxy-D-manno-octulosonate cytidylyltransferase | H(+) + diphosphate(3-) + CMP-3-deoxy-D-manno-octulosonate <-> CTP(3-) + 3-deoxy-D-manno-octulosonate | intracellular | 2.7.7.38 | Plut_0339 or MetaCyc_GHDM_350_MONOMER | -
3-Deoxy-D-manno-octulosonate-8-phosphate 8-phosphohydrolase | phosphate + 3-deoxy-D-manno-octulosonate <-> 8-phosphonato-3-deoxy-D-manno-oct-2-ulosonate(3-) + H2O | intracellular | 3.1.3.45 | Plut_1275 or Plut_2052 or MetaCyc_GHDM_1283_MONOMER or MetaCyc_GHDM_2055_MONOMER | -
phosphoenolpyruvate:D-arabinose-5-phosphate C-(1-carboxyvinyl)transferase (phosphate-hydrolysing, 2-carboxy-2-oxoethyl-forming) | D-arabinose 5-phosphate + H2O + phosphoenolpyruvate <-> 8-phosphonato-3-deoxy-D-manno-oct-2-ulosonate(3-) + phosphate | intracellular | 2.5.1.55, 4.1.2.16 | Plut_2053 or MetaCyc_GHDM_2056_MONOMER | -
CMP-3-deoxy-D-manno-oct-2-ulosonate:lipid IVA 3-deoxy-D-manno-oct-2-ulosonate transferase | H(+) + (KDO)-lipid IVA + CMP <-> lipid IVA(4-) + CMP-3-deoxy-D-manno-octulosonate | intracellular | 2.4.99.12 | Plut_0586 or MetaCyc_GHDM_600_MONOMER | -
ATP:2,3,2',3'-tetrakis(3-hydroxytetradecanoyl)-D-glucosaminyl-beta-D-1,6-glucosaminyl-alpha-phosphate 4-O'-phosphotransferase | H(+) + lipid IVA(4-) + ADP <-> lipid A disaccharide + ATP | intracellular | 2.7.1.130 | Plut_1655 or MetaCyc_GHDM_1660_MONOMER | -
UDP-2,3-bis(3-hydroxytetradecanoyl)glucosamine:2,3-bis-(3-hydroxytetradecanoyl)-alpha-D-glucosaminyl-1-phosphate 2,3-bis(3-hydroxytetradecanoyl)-glucosaminyltransferase | H(+) + lipid A disaccharide + UDP <-> UDP-2,3-bis(3-hydroxytetradecanoyl)-D-glucosamine(2-) + lipid X(2-) | intracellular | 2.4.1.182 | Plut_1739 or MetaCyc_GHDM_1745_MONOMER | -
UDP-2,3-bis[(3R)-3-hydroxymyristoyl]-alpha-D-glucosamine 2,3-bis[(3R)-3-hydroxymyristoyl]-beta-D-glucosaminyl 1-phosphate phosphohydrolase | 2 H(+) + lipid X(2-) + UMP(2-) <-> UDP-2,3-bis(3-hydroxytetradecanoyl)-D-glucosamine(2-) + H2O | intracellular | 3.6.1.54 | MetaCyc_GHDM_250_MONOMER | -
(3R)-3-hydroxymyristoyl-[acyl-carrier protein]:UDP-3-O-[(3R)-3-hydroxymyristoyl]-alpha-D-glucosamine N-acetyltransferase | UDP-2,3-bis(3-hydroxytetradecanoyl)-D-glucosamine(2-) + holo-[acyl-carrier protein] <-> (3R)-3-Hydroxytetradecanoyl-[acyl-carrier protein] + UDP-3-O-[(3R)-3-hydroxytetradecanoyl]-D-glucosamine(1-) | intracellular | 2.3.1.191 | Plut_1340 | -
(R)-3-Hydroxytetradecanoly-[acyl-carrier-protein]:UDP-N-acetyl-glucosamine 3-O-(3-hydroxytetradecanoyl)transferase | UDP-3-O-[(3R)-3-hydroxytetradecanoyl]-N-acetyl-alpha-D-glucosamine + holo-[acyl-carrier protein] <-> (3R)-3-Hydroxytetradecanoyl-[acyl-carrier protein] + UDP-N-acetyl-alpha-D-glucosamine(2-) | intracellular | 2.3.1.129 | Plut_0224 | -
UDP-3-O-[(3R)-3-hydroxymyristoyl]-N-acetylglucosamine amidohydrolase | H2O + UDP-3-O-[(3R)-3-hydroxytetradecanoyl]-N-acetyl-alpha-D-glucosamine <-> UDP-3-O-[(3R)-3-hydroxytetradecanoyl]-D-glucosamine(1-) + acetate | intracellular | 3.5.1.108 | Plut_1640 or MetaCyc_GHDM_1645_MONOMER | -
ADP-D-glycero-D-manno-heptose 6-epimerase | ADP-D-glycero-D-manno-heptose(2-) <-> ADP-L-glycero-beta-D-manno-heptose | intracellular | 5.1.3.20 | Plut_1208 or MetaCyc_GHDM_1216_MONOMER | -
D-glycero-alpha-D-manno-heptose 1,7-bisphosphate 7-phosphohydrolase | H2O + D-glycero-alpha-D-manno-heptose 1,7-bisphosphate <-> D-glycero-alpha-D-manno-heptose 1-phosphate + phosphate | intracellular | 3.1.3.83 | Plut_0221 | -
D-glycero-alpha-D-manno-heptose 7-phosphate aldose-ketose-isomerase | sedoheptulose 7-phosphate(2-) <-> D-glycero-alpha-D-manno-heptose 7-phosphate | intracellular | 5.3.1.28 | Plut_1990 | -

Genes: Plut_0339, MetaCyc_GHDM_350_MONOMER, Plut_1275, Plut_2052, MetaCyc_GHDM_1283_MONOMER, MetaCyc_GHDM_2055_MONOMER, Plut_1655, MetaCyc_GHDM_1660_MONOMER, Plut_1739, MetaCyc_GHDM_1745_MONOMER, Plut_1990, Plut_0221, Plut_1802, Plut_0586, MetaCyc_GHDM_600_MONOMER, Plut_1208, MetaCyc_GHDM_1216_MONOMER, Plut_2053, MetaCyc_GHDM_2056_MONOMER, Plut_1340, Plut_1640, MetaCyc_GHDM_1645_MONOMER, Plut_0224, MetaCyc_GHDM_250_MONOMER